poly(glycerol phosphate) wall teichoic acid biosynthesis in an organism or community that the file does not name
Subsystem of B_producta (DriesClose/Validation-PaRMMoSaHN), a genome-scale metabolic model of an organism or community that the file does not name. It holds 4 reactions and 24 genes.

1. ATP phosphohydrolase (protein-secreting) (rxn00062_c0), EC 7.1.2.2, 3.6.3.14
   H2O + ATP → Phosphate + H+ + ADP  (cytosol)
   Genes: (OCPOBL_09845 and (OCPOBL_09855 or OCPOBL_16515 or OCPOBL_17580)) or OCPOBL_00865 or OCPOBL_00870 or OCPOBL_01850 or OCPOBL_01920 or OCPOBL_02400 or OCPOBL_02405 or OCPOBL_03790 or OCPOBL_08860 or OCPOBL_08865 or OCPOBL_10140 or OCPOBL_10145 or OCPOBL_10250 or OCPOBL_15060 or OCPOBL_16585 or OCPOBL_17610 or OCPOBL_24365 or OCPOBL_24370 or OCPOBL_25305 or OCPOBL_25310 or OCPOBL_28795
   KEGG R00086; MetaNetX MNXR96131

2. Teichoic acid (unsubstituted) export (rxn10194_c0), EC 7.5.2.4, 3.6.3.40
   Prenol-45n teichoic acid + Peptidoglycan polymer (n-1 subunits) ⇌ H+ + Undecaprenylphosphate + glycerol teichoic acid (n=45), linked, unsubstituted  (cytosol)
   Genes: OCPOBL_01850 or OCPOBL_01920

3. Teichoic acid (glucose substituted) export (rxn10195_c0), EC 7.5.2.4, 3.6.3.40
   Peptidoglycan polymer (n-1 subunits) + Prenol-45n teichoic acid-glucose substituted ⇌ H+ + Undecaprenylphosphate + glycerol teichoic acid (n=45), linked, glucose substituted  (cytosol)
   Genes: OCPOBL_01850 or OCPOBL_01920

4. Teichoic acid (D-alanine substituted) export (rxn10196_c0), EC 7.5.2.4, 3.6.3.40
   Peptidoglycan polymer (n-1 subunits) + Prenol-45n teichoic acid-alanine substituted ⇌ H+ + Undecaprenylphosphate + glycerol teichoic acid (n=45), linked, D-ala substituted  (cytosol)
   Genes: OCPOBL_01850 or OCPOBL_01920

Genes: OCPOBL_09845, OCPOBL_09855, OCPOBL_16515, OCPOBL_17580, OCPOBL_00865, OCPOBL_00870, OCPOBL_01850, OCPOBL_01920, OCPOBL_02400, OCPOBL_02405, OCPOBL_03790, OCPOBL_08860, OCPOBL_08865, OCPOBL_10140, OCPOBL_10145, OCPOBL_10250, OCPOBL_15060, OCPOBL_16585, OCPOBL_17610, OCPOBL_24365, OCPOBL_24370, OCPOBL_25305, OCPOBL_25310, OCPOBL_28795